One subsystem of KBase model GCF_000008505.1, a genome-scale metabolic model of [Bacillus thuringiensis] serovar konkukian str. 97-27: 13 reactions and 13 genes.
The model file names no subsystems; reactions are grouped by the subsystem or pathway that their identifiers have in BiGG, VMH, KEGG or MetaCyc, so a group may be only a fragment of its pathway.

- NAD + CoA + 3-Oxo-2-methylpropanoate <=> NADH + CO2 + Propionyl-CoA in the cytosol. 2-Methyl-3-oxopropanoate:NAD+ oxidoreductase (CoA-propanoylating) (EC 1.2.1.27), encoded by BT9727_2297 or BT9727_2130. KEGG R00922.
- H2O + Oxaloacetate + Propionyl-CoA => CoA + H+ + 2-Methylcitrate in the cytosol. propanoyl-CoA:oxaloacetate C-propanoyltransferase (thioester-hydrolysing, 1-carboxyethyl-forming) (EC 2.3.3.5, 4.1.3.31), encoded by BT9727_2125. KEGG R00931.
- 2-Methylcitrate <=> H2O + cis-2-Methylaconitate in the cytosol. 2-Hydroxybutane-1,2,3-tricarboxylate hydro-lyase (EC 4.2.1.79), encoded by BT9727_2126. KEGG R04424.
- Methylisocitrate <=> H2O + cis-2-Methylaconitate in the cytosol. (2S,3R)-3-Hydroxybutane-1,2,3-tricarboxylate hydro-lyase (EC 4.2.1.99), encoded by BT9727_3370. KEGG R04425.
- CoA + 2-Oxobutyrate <=> Formate + Propionyl-CoA in the cytosol. propanoyl-CoA:formate C-propanoyltransferase (EC 2.3.1.-, 2.3.1.54), encoded by BT9727_0424. KEGG R06987.
- Phosphate + Propionyl-CoA <=> CoA + Propionyl phosphate in the cytosol. propanoyl-CoA:phosphate propanoyltransferase (EC 2.3.1.-, 2.3.1.222, 2.3.1.8), encoded by BT9727_5068. KEGG R00921.
- ATP + Propionate <=> ADP + Propionyl phosphate in the cytosol. ATP:propanoate phosphotransferase (EC 2.7.2.1, 2.7.2.15), encoded by BT9727_4371. KEGG R01353.
- ATP + CoA + Propionate <=> ADP + Phosphate + Propionyl-CoA in the cytosol. Propanoate:CoA ligase (ADP-forming) (EC 6.2.1.13), encoded by BT9727_4394. KEGG R00920.
- Methylisocitrate <=> Pyruvate + Succinate in the cytosol. (2S,3R)-3-hydroxybutane-1,2,3-tricarboxylate pyruvate-lyase (succinate-forming) (EC 4.1.3.30), encoded by BT9727_2127. KEGG R00409.
- Glycerone-phosphate => Phosphate + 2-Oxopropanal in the cytosol. glycerone-phosphate phosphate-lyase (methylglyoxal-forming) (EC 4.2.3.3), encoded by BT9727_1415. KEGG R01016.
- PPi + Propionyladenylate => ATP + Propionate in the cytosol. ATP:propanoate adenylyltransferase (EC 6.2.1.1, 6.2.1.17), encoded by BT9727_4394. KEGG R01354.
- CoA + Propionyladenylate => AMP + H+ + Propionyl-CoA in the cytosol. Propionyladenylate:CoA propionyltransferase (EC 6.2.1.1, 6.2.1.17), encoded by BT9727_4394. KEGG R00926.
- Acetate + Acetoacetyl-CoA <=> Acetyl-CoA + Acetoacetate in the cytosol. Acetoacetyl-CoA:acetate CoA-transferase (EC 2.8.3.-, 2.8.3.8), encoded by BT9727_2078 and BT9727_2079. KEGG R01359.

Genes: BT9727_2297, BT9727_2130, BT9727_2125, BT9727_2127, BT9727_0424, BT9727_1415, BT9727_5068, BT9727_4394, BT9727_2126, BT9727_4371, BT9727_3370, BT9727_2078, BT9727_2079

Subsystem: Propanoate metabolism